Pathway: Galactose metabolism - Serratia plymuthica 4Rx13
KEGG pathway srl00052
Organism: Serratia plymuthica 4Rx13 (Prokaryotes > Bacteria > Enterobacteria > Serratia)
The steps and any description are KEGG's general ones. This genome's genes are matched to them by orthology.
Class: Metabolism > Carbohydrate metabolism

Galactose degradation, Leloir pathway, galactose => alpha-D-glucose-1P (module M00632, complete in this genome):
1) D-Galactose <=> alpha-D-Galactose (R10619, EC 5.1.3.3). Catalysed by aldose 1-epimerase: galM (SOD_c11650).
2) alpha-D-Galactose => alpha-D-Galactose 1-phosphate. ATP + alpha-D-Galactose <=> ADP + alpha-D-Galactose 1-phosphate (R01092, EC 2.7.1.6). Catalysed by galactokinase: galK (SOD_c11660).
3) alpha-D-Galactose 1-phosphate + UDP-glucose <=> UDP-alpha-D-galactose + D-Glucose 1-phosphate. UDP-glucose + alpha-D-Galactose 1-phosphate <=> D-Glucose 1-phosphate + UDP-alpha-D-galactose (R00955, EC 2.7.7.12). Catalysed by UDPglucose--hexose-1-phosphate uridylyltransferase: galT (SOD_c11670).
4) UDP-alpha-D-galactose <=> UDP-glucose. UDP-glucose <=> UDP-alpha-D-galactose (R00291, EC 5.1.3.2). Catalysed by UDP-glucose 4-epimerase: galE1 (SOD_c09930), galE2 (SOD_c11050), galE (SOD_c14710).

Further reactions:
D-Tagatose 6-phosphate <=> D-Tagatose 1,6-bisphosphate. D-Tagatose 6-phosphate + ATP <=> D-Tagatose 1,6-bisphosphate + ADP (R03236, EC 2.7.1.11). Catalysed by 6-phosphofructokinase 1: pfkA1 (SOD_c20880), pfkA (SOD_c46180).
D-Tagatose 6-phosphate <=> D-Tagatose 1,6-bisphosphate. CTP + D-Tagatose 6-phosphate <=> CDP + D-Tagatose 1,6-bisphosphate (R03237, EC 2.7.1.11). Catalysed by 6-phosphofructokinase 1: pfkA1, pfkA.
D-Tagatose 6-phosphate <=> D-Tagatose 1,6-bisphosphate. UTP + D-Tagatose 6-phosphate <=> UDP + D-Tagatose 1,6-bisphosphate (R03238, EC 2.7.1.11). Catalysed by 6-phosphofructokinase 1: pfkA1, pfkA.
D-Tagatose 6-phosphate <=> D-Tagatose 1,6-bisphosphate. ITP + D-Tagatose 6-phosphate <=> IDP + D-Tagatose 1,6-bisphosphate (R03239, EC 2.7.1.11). Catalysed by 6-phosphofructokinase 1: pfkA1, pfkA.
D-Galactose <=> D-Tagatose (R13545, EC 5.3.1.4). Catalysed by L-arabinose isomerase: araA (SOD_c20690).
Lactose => alpha-D-Glucose + D-Galactose. Lactose + H2O <=> alpha-D-Glucose + D-Galactose (R01678, EC 3.2.1.23). Catalysed by beta-galactosidase: lacZ (SOD_c30050).
alpha-D-Glucose <=> alpha-D-Glucose 6-phosphate. ATP + alpha-D-Glucose <=> ADP + alpha-D-Glucose 6-phosphate (R01786, EC 2.7.1.2). Catalysed by glucokinase: glk (SOD_c33220).
Galactan => D-Galactose. Galactan + H2O <=> D-Galactose + Galactan (R01105, EC 3.2.1.23). Catalysed by beta-galactosidase: lacZ; beta-galactosidase: bglY (SOD_c22100).
alpha-D-Galactosyl-(1->3)-1D-myo-inositol <=> D-Galactose + myo-Inositol. alpha-D-Galactosyl-(1->3)-1D-myo-inositol + H2O <=> myo-Inositol + D-Galactose (R01194, EC 3.2.1.22). Catalysed by alpha-galactosidase: melA (SOD_c29050).
Raffinose => Sucrose. Raffinose + H2O <=> D-Galactose + Sucrose (R01103, EC 3.2.1.22). Catalysed by alpha-galactosidase: melA.
Sucrose => D-Glucose + D-Fructose. Sucrose + H2O <=> D-Fructose + D-Glucose (R00801, EC 3.2.1.10, 3.2.1.20, 3.2.1.26). Catalysed by oligo-1,6-glucosidase: malL (SOD_c21340); alpha-glucosidase: malZ (SOD_c09010), yugT (SOD_c23790), SOD_c35320; beta-fructofuranosidase: cscA (SOD_c19000), scrB (SOD_c40520).
Raffinose => Melibiose. Raffinose + H2O <=> Melibiose + D-Fructose (R02410, EC 3.2.1.26). Catalysed by beta-fructofuranosidase: cscA, scrB.
Melibiose => D-Galactose + D-Glucose. Melibiose + H2O <=> D-Galactose + D-Glucose (R01101, EC 3.2.1.22). Catalysed by alpha-galactosidase: melA.
Stachyose => D-Galactose + Raffinose. Stachyose + H2O <=> Raffinose + D-Galactose (R03634, EC 3.2.1.22). Catalysed by alpha-galactosidase: melA.
Stachyose => D-Gal alpha 1->6D-Gal alpha 1->6D-Glucose. Stachyose + H2O <=> D-Gal alpha 1->6D-Gal alpha 1->6D-Glucose + D-Fructose (R03635, EC 3.2.1.26). Catalysed by beta-fructofuranosidase: cscA, scrB.
D-Gal alpha 1->6D-Gal alpha 1->6D-Glucose => Melibiose + D-Galactose. D-Gal alpha 1->6D-Gal alpha 1->6D-Glucose + H2O <=> D-Galactose + Melibiose (R05549, EC 3.2.1.22). Catalysed by alpha-galactosidase: melA.
D-Glucose 1-phosphate <=> UDP-glucose. UTP + D-Glucose 1-phosphate <=> Diphosphate + UDP-glucose (R00289, EC 2.7.7.9). Catalysed by UTP--glucose-1-phosphate uridylyltransferase: galU1 (SOD_c14500), galF (SOD_c14510), galU (SOD_c25500).
D-Glucose 1-phosphate <=> alpha-D-Glucose 6-phosphate (R00959, EC 5.4.2.2). Catalysed by phosphoglucomutase: pgm (SOD_c11120).
3-beta-D-Galactosyl-sn-glycerol <=> Glycerol + D-Galactose. 3-beta-D-Galactosyl-sn-glycerol + H2O <=> D-Galactose + Glycerol (R01104, EC 3.2.1.22). Catalysed by alpha-galactosidase: melA.
Epimelibiose <=> D-Mannose + D-Galactose. Epimelibiose + H2O <=> D-Mannose + D-Galactose (R01329, EC 3.2.1.22). Catalysed by alpha-galactosidase: melA.
Melibiitol <=> D-Sorbitol + D-Galactose. Melibiitol + H2O <=> D-Sorbitol + D-Galactose (R02926, EC 3.2.1.22). Catalysed by alpha-galactosidase: melA.

Modules complete in this genome:
Galactose degradation, Leloir pathway, galactose => alpha-D-glucose-1P (M00632)
UDP-Gal biosynthesis, Gal => UDP-Gal (M00554)
